Citric Acid Cycle in Haliscomenobacter hydrossis DSM 1100
Subsystem of KBase model GCF_000212735.1, a genome-scale metabolic model of Haliscomenobacter hydrossis DSM 1100. It holds 3 reactions and 3 genes.
The model file names no subsystems; reactions are grouped by the subsystem or pathway that their identifiers have in BiGG, VMH, KEGG or MetaCyc, so a group may be only a fragment of its pathway.

- Fumarate + 2-Demethylmenaquinol 8 <=> Succinate + 2-Demethylmenaquinone 8 in the cytosol. fumarate reductase (EC 1.3.99.1), encoded by HALHY_RS08430 or (HALHY_RS08425 and HALHY_RS08430).
- Fumarate + Menaquinol 8 <=> Succinate + Menaquinone 8 in the cytosol. fumarate reductase (EC 1.3.99.1), encoded by HALHY_RS08430 or (HALHY_RS08425 and HALHY_RS08430).
- L-Malate + Menaquinone 8 => Oxaloacetate + Menaquinol 8 in the cytosol. Malate dehydrogenase (menaquinone 8 as acceptor) (EC 1.1.99.16), encoded by HALHY_RS20770.